beta-Alanine metabolism in Eggerthella sp. YY7918
Subsystem of KBase model GCF_000270285.1, a genome-scale metabolic model of Eggerthella sp. YY7918. It holds 4 reactions and 7 genes.
The model file names no subsystems; reactions are grouped by the subsystem or pathway that their identifiers have in BiGG, VMH, KEGG or MetaCyc, so a group may be only a fragment of its pathway.

reaction | equation | compartment | EC | gene rule | PMID
rxn02181_c0: 3-Hydroxypropionyl-CoA hydro-lyase | 3-Hydroxypropanoyl-CoA <-> H2O + Acrylyl-CoA | cytosol | 4.2.1.116, 4.2.1.17 | EGYY_RS01320 and EGYY_RS04575 and EGYY_RS06705 and EGYY_RS09830 and EGYY_RS08250 and EGYY_RS08180 | -
rxn00346_c0: L-aspartate 1-carboxy-lyase (beta-alanine-forming) | L-Aspartate + H+ -> CO2 + beta-Alanine | cytosol | 4.1.1.11, 4.1.1.15 | - | -
rxn00653_c0: 3-aminopropanal:NAD+ oxidoreductase | NADH + 2 H+ + beta-Alanine <-> H2O + NAD + 3-Aminopropanal | cytosol | 1.2.1.-, 1.2.1.19, 1.2.1.3 | EGYY_RS02860 | -
rxn01791_c0: (R)-Pantoate:beta-alanine ligase (AMP-forming) | ATP + beta-Alanine + Pantoate -> PPi + AMP + 2 H+ + PAN | cytosol | 6.3.2.1 | - | -